One subsystem of Rubrobacter xylanophilus DSM 9941 SEED model (ModelSEED/ProjectNotebooks), a genome-scale metabolic model of Rubrobacter xylanophilus DSM 9941: 8 reactions and 9 genes.

- H2O + Inositol 4-phosphate -> Phosphate + H+ + L-Inositol in the cytosol. myo-Inositol 4-phosphate phosphahydrolase (EC 3.1.3.25), encoded by peg.1421 or peg.2018.
- NAD + L-Inositol <-> NADH + H+ + 2-Inosose in the cytosol. myo-Inositol:NAD+ 2-oxidoreductase (EC 1.1.1.18), encoded by peg.1572 or peg.1578.
- 2-Inosose -> H2O + DKDI in the cytosol. 2,4,6/3,5-Pentahydroxycyclohexanone hydro-lyase (EC 4.2.1.44), encoded by peg.2829.
- H2O + DKDI -> H+ + 5-Deoxy glucuronic acid in the cytosol. rxn12147 (EC 3.7.1.-, 3.7.1.22), encoded by peg.1568.
- 5-Deoxy glucuronic acid <-> DKH in the cytosol. rxn12146 (EC 5.3.1.-), encoded by peg.1567.
- ATP + DKH <-> ADP + DKHP in the cytosol. ATP:5-dehydro-2-deoxy-D-gluconate 6-phosphotransferase (EC 2.7.1.92), encoded by peg.1567 and peg.1577.
- H2O + Inositol 3-phosphate -> Phosphate + H+ + L-Inositol in the cytosol. 1D-myo-Inositol 3-phosphate phosphahydrolase (EC 3.1.3.25), encoded by peg.1421 or peg.2018.
- NAD + CoA + 3-Oxopropanoate <-> NADH + CO2 + Acetyl-CoA in the cytosol. 3-Oxopropanoate:NAD+ oxidoreductase (decarboxylating, (EC 1.2.1.18), encoded by peg.1566.

Subsystem: Inositol catabolism